Cardiolipin Biosynthesis CL(i-13:0/14:0/i-20:0/i-20:0) (PW316416)

Organism: Mus musculus
Category: Metabolic
Propagated by homology from PW233364

Summary
Cardiolipin (CL) is an important component of the inner mitochondrial membrane where it constitutes about 20% of the total lipid composition. It is essential for the optimal function of numerous enzymes that are involved in mitochondrial energy metabolism (Wikipedia). Cardiolipin biosynthesis occurs mainly in the mitochondria, but there also exists an alternative synthesis route for CDP-diacylglycerol that takes place in the endoplasmic reticulum. This second route may supplement this pathway. All membrane-localized enzymes are coloured dark green in the image. First, dihydroxyacetone phosphate (or glycerone phosphate) from glycolysis is used by the cytosolic enzyme glycerol-3-phosphate dehydrogenase [NAD(+)] to synthesize sn-glycerol 3-phosphate. Second, the mitochondrial outer membrane enzyme glycerol-3-phosphate acyltransferase esterifies an acyl-group to the sn-1 position of sn-glycerol 3-phosphate to form 1-acyl-sn-glycerol 3-phosphate (lysophosphatidic acid or LPA). Third, the enzyme 1-acyl-sn-glycerol-3-phosphate acyltransferase converts LPA into phosphatidic acid (PA or 1,2-diacyl-sn-glycerol 3-phosphate) by esterifying an acyl-group to the sn-2 position of the glycerol backbone. PA is then transferred to the inner mitochondrial membrane to continue cardiolipin synthesis. Fourth, magnesium-dependent phosphatidate cytidylyltransferase catalyzes the conversion of PA into CDP-diacylglycerol. Fifth, CDP-diacylglycerol--glycerol-3-phosphate 3-phosphatidyltransferase synthesizes phosphatidylglycerophosphate (PGP). Sixth, phosphatidylglycerophosphatase and protein-tyrosine phosphatase dephosphorylates PGP to form phosphatidylglycerol (PG). Last, cardiolipin synthase catalyzes the synthesis of cardiolipin by transferring a phosphatidyl group from a second CDP-diacylglycerol to PG. It requires a divalent metal cation cofactor.

Reactions among these elements
1. Dihydroxyacetone phosphate + NADH => Glycerol 3-phosphate + NAD; catalysed by Glycerol-3-phosphate dehydrogenase [NAD(+)], cytoplasmic (Gpd1)
2. Isotridecanoyl-CoA + Glycerol 3-phosphate => Coenzyme A + LysoPA(i-13:0/0:0); catalysed by Glycerol-3-phosphate acyltransferase

Proteins
Glycerol-3-phosphate dehydrogenase [NAD(+)], cytoplasmic (Gpd1, P13707); Glycerol-3-phosphate dehydrogenase [NAD(+)], cytoplasmic (Gpd1, Q5DTS5); 1-Acyl-sn-glycerol-3-phosphate acyltransferase epsilon (Agpat5, Q9D1E8); 1-acyl-sn-glycerol-3-phosphate acyltransferase epsilon (Agpat5, Q8CGN6); Phosphatidate cytidylyltransferase 2 (Cds2, Q99L43); Phosphatidate cytidylyltransferase 2 (Cds2, Q6NSU1); CDP-diacylglycerol--glycerol-3-phosphate 3-phosphatidyltransferase, mitochondrial (Pgs1, Q8BHF7); CDP-diacylglycerol--glycerol-3-phosphate 3-phosphatidyltransferase, mitochondrial (Pgs1, Q8R4R7); Phosphatidylglycerophosphatase and protein-tyrosine phosphatase 1 (Ptpmt1, Q66GT5); Phosphatidylglycerophosphatase and protein-tyrosine phosphatase 1 (Ptpmt1, Q9D622); Glycerol-3-phosphate acyltransferase; Cardiolipin synthase

Genes in the diagram
Gpam, Crls1

Metabolites
CDP-DG(i-20:0/i-20:0); Coenzyme A; Cytidine monophosphate; Cytidine triphosphate; Dihydroxyacetone phosphate; Glycerol 3-phosphate; Hydrogen Ion; Isotridecanoyl-CoA; LysoPA(i-13:0/0:0); NAD; NADH; PG(16:0/16:0); Phosphate; Pyrophosphate; Tetradecanoyl-CoA ; Water